One subsystem of AGORA2 Enterococcus faecalis V587, a genome-scale metabolic model of Enterococcus faecalis V587, version 2.01: 3 reactions and 2 genes.

1. Phosphoglycolate Phosphatase, EC 3.1.3.18
   2-phosphonatoglycolate(3-) + H2O => glycolate + phosphate  (cytosol)
   Genes: UCK_RS17665

2. tartronate semialdehyde reductase irreversible
   2-Hydroxy-3-oxopropanoate + H+ + NADH => D-glycerate + NAD+  (cytosol)
   Genes: UCK_RS17515

3. tartronate semialdehyde reductase, NADP, EC 1.1.1.60
   2-Hydroxy-3-oxopropanoate + H+ + NADPH <=> D-glycerate + NADP+  (cytosol)
   Genes: UCK_RS17515

Genes: UCK_RS17665, UCK_RS17515

Subsystem: Glyoxylate and dicarboxylate metabolism